Organism: Bos taurus
Category: Metabolic
Propagated by homology from PW040616

Description
A triglyceride (TG, triacylglycerol, TAG, or triacylglyceride) is an ester derived from glycerol and three fatty acids. Triglycerides are the main constituents of body fat in humans and other animals, as well as vegetable fat. They are also present in the blood to enable the bidirectional transference of adipose fat and blood glucose from the liver, and are a major component of human skin oils. (Wikipedia) De novo biosynthesis of triglycerides is also known as the phosphatidic acid pathway, and it is mainly associated with the liver and adipose tissue. All membrane-localized enzymes are coloured dark green in the image. First, dihydroxyacetone phosphate (or glycerone phosphate) from glycolysis is used by the cytosolic enzyme glycerol-3-phosphate dehydrogenase [NAD(+)] to synthesize sn-glycerol 3-phosphate. Second, the mitochondrial outer membrane enzyme glycerol-3-phosphate acyltransferase esterifies an acyl-group to the sn-1 position of sn-glycerol 3-phosphate to form 1-acyl-sn-glycerol 3-phosphate (lysophosphatidic acid or LPA). The next three steps are localized to the endoplasmic reticulum membrane. The enzyme 1-acyl-sn-glycerol-3-phosphate acyltransferase converts LPA into phosphatidic acid (1,2-diacyl-sn-glycerol 3-phosphate) by esterifying an acyl-group to the sn-2 position of the glycerol backbone. Next, magnesium-dependent phosphatidate phosphatase catalyzes the conversion of phosphatidic acid into diacylglycerol. Last, the enzyme diacylglycerol O-acyltransferase synthesizes triacylglycerol from diacylglycerol and a fatty acyl-CoA.

Proteins
Glycerol-3-phosphate dehydrogenase [NAD(+)], cytoplasmic (GPD1, Q5EA88)

Metabolites
Anteisopentacosanoyl-CoA; Coenzyme A; DG(i-19:0/a-25:0/0:0); Dihydroxyacetone phosphate; Eicosanoyl-CoA; Glycerol 3-phosphate; Hydrogen Ion; Isononadecanoyl-CoA; LysoPA(i-19:0/0:0); NAD; NADH; PA(i-19:0/a-25:0); Phosphate; TG(i-19:0/a-25:0/20:0); Water

Reactions among these elements
1. Dihydroxyacetone phosphate + NADH => Glycerol 3-phosphate + NAD; enzyme: Glycerol-3-phosphate dehydrogenase [NAD(+)], cytoplasmic (GPD1)
2. Isononadecanoyl-CoA + Glycerol 3-phosphate => Coenzyme A + LysoPA(i-19:0/0:0); enzyme: Glycerol-3-phosphate acyltransferase (GNPAT), glycerol-3-phosphate acyltransferase
3. LysoPA(i-19:0/0:0) + Anteisopentacosanoyl-CoA => Coenzyme A + PA(i-19:0/a-25:0); enzyme: 1-Acyl-sn-glycerol-3-phosphate acyltransferase
4. PA(i-19:0/a-25:0) + Water => DG(i-19:0/a-25:0/0:0) + Phosphate; enzyme: Phosphatidate phosphatase
5. DG(i-19:0/a-25:0/0:0) + Eicosanoyl-CoA => TG(i-19:0/a-25:0/20:0) + Coenzyme A; enzyme: Diacylglycerol O-acyltransferase

Pathway: De Novo Triacylglycerol Biosynthesis TG(i-19:0/a-25:0/20:0) (PW165384)